Naphthalene degradation in Staphylococcus aureus subsp aureus CIG290
Subsystem of AGORA2 Staphylococcus aureus subsp aureus CIG290, a genome-scale metabolic model of Staphylococcus aureus subsp aureus CIG290, version 2.01. It holds 3 reactions and 1 gene.

reaction | equation | compartment | EC | gene rule | PMID
HSNOOX: salicylate,NADH:oxygen oxidoreductase | 4-Hydroxymethylsalicylate + 2 H+ + NADH + O2 => 4-Hydroxymethylcatechol + CO2 + H2O + NAD+ | cytosol | 1.14.13.1 | DH59_RS05480 | -
MCREAOOX: salicylate,NADH:oxygen oxidoreductase | 2 H+ + m-Cresotic acid + NADH + O2 => 4-Methylcatechol + CO2 + H2O + NAD+ | cytosol | 1.14.13.1 | DH59_RS05480 | -
SNOOX: salicylate,NADH:oxygen oxidoreductase | 3-Methylsalicylate + 2 H+ + NADH + O2 => 3-Methylcatechol + CO2 + H2O + NAD+ | cytosol | 1.14.13.1 | DH59_RS05480 | -